One subsystem of Cecum.out.p_ctg.gfa.seq.fa.len.linear.fa.bin.684 (ParkinsonLab/ChickenGIT_modeling), a genome-scale metabolic model of an organism or community that the file does not name: 3 reactions and 1 gene.

reaction | equation | compartment | EC | gene rule | PMID
L-Cysteine hydrogen-sulfide-lyase (deaminating; pyruvate-forming) | H2O + L-Cysteine -> H+ + Pyruvate + NH3 + H2S | cytosol | 4.4.1.1, 4.4.1.28 | sequence_3_116971_115937 | -
Selenomethionine methanethiol-lyase (deaminating) | H2O + Selenomethionine <-> NH3 + 2-Oxobutyrate + Methaneselenol | cytosol | 4.4.1.11 | sequence_3_116971_115937 | -
2-Aminobut-2-enoate aminohydrolase (spontaneous) | H2O + 2-Aminobut-2-enoate -> NH3 + 2-Oxobutyrate | cytosol | 4.4.1.11 | sequence_3_116971_115937 | -

Subsystem: L-cysteine biosynthesis III (from L-homocysteine)